Central Metabolism in Streptomyces coelicolor A3(2)
Subsystem of iMK1208 (Sco-GEM), a genome-scale metabolic model of Streptomyces coelicolor A3(2). It holds 3 reactions and 7 genes.
The model file names no subsystems; reactions are grouped by the subsystem or pathway that their identifiers have in BiGG, VMH, KEGG or MetaCyc, so a group may be only a fragment of its pathway.

1. Pyruvate,phosphate dikinase (PPDK), EC 2.7.9.1
   ATP + Phosphate + Pyruvate -> AMP + H+ + Phosphoenolpyruvate + Diphosphate  (cytoplasm)
   Genes: SCO0208 or SCO2494

2. inositol 2-dehydrogenase (INS2D), EC 1.1.1.18
   myo-Inositol + NAD+ -> 2-Inosose + H+ + NADH  (cytoplasm)
   Genes: SCO6255 or SCO6984 or SCO7254

3. 3-oxoacid CoA-transferase (Succinyl-CoA: acetoacetate) (OCOAT1), EC 2.8.3.5
   Acetoacetate + Succinyl-CoA -> Acetoacetyl-CoA + Succinate  (cytoplasm)
   Genes: SCO6702 and SCO6703

Genes: SCO0208, SCO2494, SCO6255, SCO6984, SCO7254, SCO6702, SCO6703